Tyrosine metabolism in Homo sapiens
Subsystem of blankName (saracardoso/Metabolic_Models), a genome-scale metabolic model of Homo sapiens. It holds 53 reactions and 40 genes.

1. MAR04681, EC 4.1.1.28
   H+ + phenylalanine → CO2 + phenethylamine  (cytosol)
   Genes: DDC
   KEGG R00699; MetaNetX MNXR102650 Closed in the default model.

2. MAR04682, EC 1.4.3.4, 1.4.3.21
   H2O + O2 + phenethylamine → H+ + H2O2 + NH3 + phenylacetaldehyde  (cytosol)
   Genes: AOC1 or MAOB or AOC3 or AOC2 or MAOA
   KEGG R02613; MetaNetX MNXR102461 Closed in the default model.

3. MAR04683, EC 1.2.1.5, 1.2.1.39
   H2O + NAD+ + phenylacetaldehyde → 2 H+ + NADH + phenylacetate  (cytosol)
   Genes: ALDH3B1 or ALDH3A1 or ALDH3B2 or ALDH1A3
   Evidence: PMID 15230339
   KEGG R02536; MetaNetX MNXR95743 Closed in the default model.

4. MAR04686, EC 1.2.1.5
   2 H+ + NADPH + phenylacetate → H2O + NADP+ + phenylacetaldehyde  (cytosol)
   Genes: ALDH3B1 or ALDH3A1 or ALDH3B2 or ALDH1A3
   Evidence: PMID 17379813, 18621017
   KEGG R02537; MetaNetX MNXR95742 Closed in the default model.

5. Formation of Tyraminium (MAR11224)
   H+ + NADPH + O2 + phenethylamine → H2O + NADP+ + tyramine  (cytosol)
   Evidence: PMID 23683503 Closed in the default model.

6. MAR08535, EC 2.8.2.1
   PAPS + tyramine → H+ + PAP + tyramine-O-sulfate  (cytosol)
   Genes: SULT1A1 or SULT1A2 or SULT1A4 or SULT1A3
   MetaNetX MNXR104984 Closed in the default model.

7. Formation of Dopamine (MAR11225)
   H+ + NADPH + O2 + tyramine → dopamine + H2O + NADP+  (cytosol)
   Evidence: PMID 23683503 Closed in the default model.

8. MAR07689, EC 2.8.2.1
   dopamine + PAPS → dopamine-3-O-sulfate + H+ + PAP  (cytosol)
   Genes: SULT1A1 or SULT1A2 or SULT1A4 or SULT1A3
   MetaNetX MNXR97755

9. Dopamine 4-O-Sulfotransferase (MAR12001), EC 2.8.2.1
   dopamine + PAPS → H+ + PAP + Dopamine 4-O-Sulphate  (cytosol)
   Genes: SULT1A1 or SULT1A3
   Evidence: PMID 23683503

10. Dopamine 4-O-Glucuronidation (MAR12002), EC 2.4.1.17
   dopamine + UDP-glucuronate → H+ + UDP + Dopamine-4-O-Glucuronide  (cytosol)
   Genes: (CHPF and CHSY1) or CSGALNACT1 or CSGALNACT2 or CHSY3
   Evidence: PMID 19116261

11. Dopamine 3-O-Glucuronidation (MAR12003), EC 2.4.1.17
   dopamine + UDP-glucuronate → H+ + UDP + Dopamine-3-O-Glucuronide  (cytosol)
   Genes: (CHPF and CHSY1) or CSGALNACT1 or CSGALNACT2 or CHSY3
   Evidence: PMID 23683503

12. Tyrosinase: Dopamine Oxidation (MAR12004), EC 1.14.18.1
   2 dopamine + O2 → 2 dopamine-O-quinone + 2 H2O  (cytosol)
   Genes: TYR
   Evidence: PMID 10563835

13. Dopamine-O-Quinone Cysteine Addition (MAR12018)
   cysteine + dopamine-O-quinone → 5-S-Cysteinyldopamine  (cytosol)
   Evidence: PMID 9952424 Closed in the default model.

14. MAR04702, EC 4.1.1.-
   homogentisate + NADPH + O2 → CO2 + gentisate aldehyde + H2O + NADP+  (cytosol)
   KEGG R02518; MetaNetX MNXR107561

15. MAR04703, EC 1.2.1.29
   gentisate aldehyde + H2O + NAD+ → 2,5-dihydroxybenzoate + 2 H+ + NADH  (cytosol)
   Genes: AOX1
   Evidence: PMID 11569919, 16143537
   KEGG R02655; MetaNetX MNXR105348 Closed in the default model.

16. MAR04704, EC 1.2.3.1
   gentisate aldehyde + H2O + O2 → 2,5-dihydroxybenzoate + H+ + H2O2  (cytosol)
   Genes: AOX1
   Evidence: PMID 11569919, 16143537
   KEGG R02657; MetaNetX MNXR105349

17. MAR07701, EC 1.11.1.-, 1.6.3.1
   H+ + NADPH + O2 → H2O2 + NADP+  (cytosol)
   Genes: DUOX1 or DUOX2
   Rhea 11261, 11260; KEGG R07172; MetaNetX MNXR100492 Closed in the default model.

18. MAR08094
   noradrenaline + PAPS → H+ + norepinephrine sulfate + PAP  (cytosol)
   Genes: SULT1A3
   MetaNetX MNXR102016

19. MAR08529, EC 1.4.3.6, 1.4.3.21, 1.4.3.22
   H2O + methylamine + O2 → formaldehyde + H+ + H2O2 + NH3  (cytosol)
   Genes: AOC1 or AOC3 or AOC2
   KEGG R06154; MetaNetX MNXR101406 Closed in the default model.

20. MAR03935, EC 4.4.1.22
   formaldehyde + GSH ⇌ hydroxymethylglutathione  (cytosol)
   Genes: HMGCL
   KEGG R06982; MetaNetX MNXR105462, MNXR99239

21. MAR08530, EC 1.1.1.1
   formaldehyde + GSH + NAD+ → formylglutathione + H+ + NADH  (cytosol)
   Genes: ADHFE1 or ADH6 or ADH1A or ADH7 or ADH1B or ADH5 or ADH4 or ADH1C
   MetaNetX MNXR99238 Closed in the default model.

22. MAR08534, EC 2.8.2.1
   PAPS + triiodothyronine → 3,5,3-triiodothyronine-4-sulfate + H+ + PAP  (cytosol)
   Genes: SULT1A1 or SULT1A2 or SULT1A4 or SULT1A3
   MetaNetX MNXR104937 Closed in the default model.

23. MAR08537, EC 1.14.16.2
   O2 + tetrahydrobiopterin + tyrosine → 4alpha-hydroxytetrahydrobiopterin + L-dopa  (cytosol)
   Genes: TH
   KEGG R07212; MetaNetX MNXR104986 Closed in the default model.

24. MAR08542, EC 1.14.18.1
   2 L-dopa + O2 → 2 H2O + 2 L-dopaquinone  (cytosol)
   Genes: TYR
   Rhea 34288, 34287; KEGG R00045; MetaNetX MNXR104992

25. MAR08541, EC 1.14.18.1
   O2 + 2 tyrosine → 2 L-dopa  (cytosol)
   Genes: TYR
   KEGG R00031; MetaNetX MNXR104991 Closed in the default model.

26. Methylamine Oxidase (MAR01515), EC 1.4.3.6
   H2O + methylamine + O2 → formaldehyde + H2O2 + NH4+  (cytosol)
   Genes: AOC1 or AOC3 or AOC2
   Evidence: PMID 11136547, 14715500, 9131641
   Rhea 59421, 59420; MetaNetX MNXR101406 Closed in the default model.

27. Acetylation of Tyrosine (MAR11458), EC 2.3.1.1
   acetyl-CoA + tyrosine → CoA + H+ + N-Acetyl-Tyrosine  (mitochondria)
   Evidence: PMID 7705801, 2507878, 11005799 Closed in the default model.

28. Alternative Route for Formation of Succinylacetone, from Fumarylacetoacetate (MAR11462)
   fumarylacetoacetate + H+ + NADH → NAD+ + Succinyl-Acetoacetate  (cytosol)
   Evidence: PMID 270706, 8790725, 12052898, 16448836, 7246125, 8776026

29. Alternative Route for Formation of Succinylacetone, from Succinyl-Acetoacetate (MAR11464)
   H+ + Succinyl-Acetoacetate → CO2 + Succinylacetone  (cytosol)
   Evidence: PMID 270706, 8790725, 12052898, 16448836, 7246125, 8776026

30. Alternative Route for Formation of Succinylacetone, from Maleylacetoacetate (MAR11463)
   4-maleylacetoacetate + H+ + NADH → NAD+ + Succinyl-Acetoacetate  (cytosol)
   Evidence: PMID 270706, 8790725, 12052898, 16448836, 7246125, 8776026 Closed in the default model.

31. Formation of Vanilpyruvic Acid from Vanilalanine (MAR11467), EC 2.6.1.2
   3-O-methyldopa + AKG → glutamate + Vanilpyruvic Acid  (cytosol)
   Genes: GPT2 or GPT Closed in the default model.

32. Formation of Vanil-Lactate (MAR11468)
   H+ + NADH + Vanilpyruvic Acid → NAD+ + Vanil-Lactate  (cytosol) Closed in the default model.

33. Acetylation of 3-Methoxy-Tyrosine (MAR11470)
   acetyl-CoA + 3-O-methyldopa → CoA + H+ + N-Acetylvanilalanine  (mitochondria) Closed in the default model.

34. 3, 4-Dihydroxyphenylethanol:NADP+ Reductase (MAR12005), EC 1.1.1.2
   3,4-dihydroxyphenylacetaldehyde + H+ + NADPH → NADP+ + 3,4-Dihydroxyphenylethanol  (cytosol)
   Genes: AKR1A1
   Evidence: PMID 10797558

35. Gamma-Glutamyltransferase (MAR12014), EC 2.3.2.2
   H2O + 5-S-glutathionyl-L-dopa → glutamate + 5-S-Cysteinylglycine Dopa  (extracellular)
   Genes: GGT5
   Evidence: PMID 9195564 Closed in the default model.

36. Cysteinylglycine Dipeptidase (MAR12015)
   H2O + 5-S-Cysteinylglycine Dopa → glycine + 5-S-cysteinyldopa  (extracellular)
   Evidence: PMID 9195564 Closed in the default model.

37. MAR04685, EC 1.2.1.5, 1.2.1.39
   H2O + NAD+ + phenylacetaldehyde → 2 H+ + NADH + phenylacetate  (mitochondria)
   Genes: ALDH3B1 or ALDH3A1 or ALDH3B2 or ALDH1A3
   Evidence: PMID 15230339
   KEGG R02536; MetaNetX MNXR95743 Closed in the default model.

38. MAR04687, EC 1.2.1.5
   2 H+ + NADPH + phenylacetate → H2O + NADP+ + phenylacetaldehyde  (mitochondria)
   Genes: ALDH3B1 or ALDH3A1 or ALDH3B2 or ALDH1A3
   Evidence: PMID 17379813, 18621017
   KEGG R02537; MetaNetX MNXR95742 Closed in the default model.

39. MAR06988, EC 1.11.1.8
   2 H+ + H2O2 + 2 iodide → 2 H2O + iodine  (cytosol)
   Genes: TPO
   KEGG R02810; MetaNetX MNXR104857

40. MAR08543, EC 1.11.1.8
   3-iodo-L-tyrosine + iodine → 3,5-diiodo-L-tyrosine + H+ + iodide  (cytosol)
   Genes: TPO
   MetaNetX MNXR100792

41. MAR08544, EC 1.11.1.8
   iodine + tyrosine → 3-iodo-L-tyrosine + H+ + iodide  (cytosol)
   Genes: TPO
   MetaNetX MNXR100795

42. MAR08533, EC 1.14.18.1
   2 2-carboxy-2,3-dihydro-5,6-dihydroxyindole + O2 → 2 H2O + 2 L-dopachrome  (cytosol)
   Genes: TYR
   MetaNetX MNXR97753 Closed in the default model.

43. MAR09733
   H+ + L-dopachrome → CO2 + 5,6-dihydroxyindole  (cytosol)
   KEGG R03674; MetaNetX MNXR108330 Closed in the default model.

44. MAR09734, EC 1.14.18.1
   O2 + 2 5,6-dihydroxyindole → 2 H2O + 2 indole-5,6-quinone  (cytosol)
   Genes: TYR
   Rhea 33516, 33515; KEGG R04884; MetaNetX MNXR109190 Closed in the default model.

45. MAR08540
   5,6-dihydroxyindole-2-carboxylate + O2 + indole-5,6-quinone → H2O + eumelanin  (cytosol)
   MetaNetX MNXR104987 Closed in the default model.

46. RE3198C (MAR03599)
   H+ + L-dopachrome + NADH → 2-carboxy-2,3-dihydro-5,6-dihydroxyindole + NAD+  (cytosol)
   Evidence: PMID 11744399
   MetaNetX MNXR103828 Closed in the default model.

47. L-Dopachrome Decarboxylation (MAR12012)
   H+ + L-dopachrome → CO2 + dopaminochrome  (cytosol)
   Evidence: PMID 23683503 Closed in the default model.

48. 2, 3-Dihydro-1H-Indole-5, 6-Dione Tautomerization (MAR12022)
   2,3-Dihydro-1H-Indole-5,6-Dione ⇌ dopaminochrome  (cytosol)

49. Tyrosinase: 5, 6-Dihydroxyindole Oxygen Oxidoreductase (MAR12024), EC 1.14.18.1
   2 dopaminochrome + O2 → 2 H2O + 2 indole-5,6-quinone  (cytosol)
   Genes: TYR
   Evidence: PMID 24548101 Closed in the default model.

50. Leukoaminochrome Autoxidation (MAR12019)
   leukoaminochrome + O2 → H2O2 + 2,3-Dihydro-1H-Indole-5,6-Dione  (cytosol)
   Evidence: PMID 22966478

51. Dt-Diaphorase: NADP Quinone Oxireductase (MAR12020)
   H+ + NADPH + 2,3-Dihydro-1H-Indole-5,6-Dione → leukoaminochrome + NADP+  (cytosol)
   Genes: NQO1
   Evidence: PMID 22966478 Closed in the default model.

52. Dt-Diaphorase: NAD Quinone Oxireductase (MAR12021)
   H+ + NADH + 2,3-Dihydro-1H-Indole-5,6-Dione → leukoaminochrome + NAD+  (cytosol)
   Genes: NQO1
   Evidence: PMID 22966478 Closed in the default model.

53. 2, 3-Dihydro-1H-Indole-5, 6-Dione Glutathione Conjugation (MAR12023), EC 2.5.1.18
   GSH + 2,3-Dihydro-1H-Indole-5,6-Dione → 4-S-Glutathionyl-5,6-Dihydroxyindoline  (cytosol)
   Genes: GSTM2
   Evidence: PMID 24548101 Closed in the default model.